Thiamine metabolism in Vibrio cholerae O1 biovar El Tor str. N16961
Subsystem of Vibrio cholerae O1 biovar eltor str. N16961 (ModelSEED/ProjectNotebooks), a genome-scale metabolic model of Vibrio cholerae O1 biovar El Tor str. N16961. It holds 5 reactions and 4 genes.
The model file names no subsystems; reactions are grouped by the subsystem or pathway that their identifiers have in BiGG, VMH, KEGG or MetaCyc, so a group may be only a fragment of its pathway.

- Pyruvate + H+ + Glyceraldehyde3-phosphate → CO2 + 1-deoxy-D-xylulose5-phosphate in the cytosol. 1-Deoxy-D-xylulose-5-phosphate pyruvate-lyase (carboxylating) (EC 2.2.1.7), encoded by peg_877.
- Toxopyrimidine + ATP ⇌ ADP + 4-Amino-5-phosphomethyl-2-methylpyrimidine in the cytosol. ATP:4-amino-5-hydroxymethyl-2-methylpyrimidine 5-phosphotransferase (EC 2.7.1.49), encoded by peg_1282.
- 4-Amino-5-phosphomethyl-2-methylpyrimidine + ATP ⇌ ADP + 4-Amino-2-methyl-5-diphosphomethylpyrimidine in the cytosol. ATP:4-amino-2-methyl-5-phosphomethylpyrimidine phosphotransferase (EC 2.7.4.7), encoded by peg_1282.
- 4-Amino-2-methyl-5-diphosphomethylpyrimidine + 4-Methyl-5--2-phosphoethyl-thiazole + H+ ⇌ Thiamine phosphate + PPi in the cytosol. 2-Methyl-4-amino-5-hydroxymethylpyrimidine-diphosphate:4-methyl-5- (EC 2.5.1.3), encoded by peg_62.
- Thiamine phosphate + ATP ⇌ ADP + TPP in the cytosol. ATP:thiamin-phosphate phosphotransferase (EC 2.7.4.16), encoded by peg_2238.